CoA synthesis in Bacillus mycoides AH603
Subsystem of AGORA2 Bacillus mycoides AH603, a genome-scale metabolic model of Bacillus mycoides AH603, version 2.01. It holds 12 reactions and 15 genes.

1. acyl-carrier protein synthase (ACPS1), EC 2.7.8.7
   apoprotein + CoA => acyl carrier protein + H+ + adenosine 3,5-bismonophosphate(4-)  (cytosol)
   Genes: BCERE0026_RS01170

2. ATP:Pantothenate 4-Phosphotransferase (r0578), EC 2.7.1.33
   ATP + pantetheine <=> ADP + H+ + Pantetheine 4-phosphate  (cytosol)
   Genes: 526990.3.2599_9.peg or 526990.3.4836_8.peg

3. Phosphopantetheine Adenylyltransferase (Ec 2.7.7.3) (PTPAT)
   ATP + H+ + Pantetheine 4-phosphate => Dephospho-CoA + Diphosphate  (cytosol)
   Genes: 526990.3.1746_16.peg or 526990.3.5894_15.peg

4. Dephospho Coenzyme A Kinase (DPCOAK), EC 2.7.1.24
   ATP + Dephospho-CoA => ADP + CoA + H+  (cytosol)
   Genes: 526990.3.768_12.peg

5. 2 dehydropantoate formaldehyde lyase 3 methyl 2 oxobutanoate forming (2DHPL)
   2-Dehydropantoate <=> 3-methyl-2-oxobutanoate + formaldehyde  (cytosol)
   Genes: BCERE0026_RS01440

6. 3-methyl-2-oxobutanoate hydroxymethyltransferase (MOHMT), EC 2.1.2.11
   3-methyl-2-oxobutanoate + H2O + 5,10-Methylenetetrahydrofolate => 2-Dehydropantoate + 5,6,7,8-Tetrahydrofolate  (cytosol)
   Genes: 526990.3.3461.peg

7. 2-dehydropantoate 2-reductase (DPR), EC 1.1.1.169
   2-Dehydropantoate + H+ + NADPH => NADP+ + (R)-Pantoate  (cytosol)
   Genes: 526990.3.3755.peg or 526990.3.5849.peg

8. pantothenate synthase (PANTS), EC 6.3.2.1
   beta-alanine + ATP + (R)-Pantoate => AMP + H+ + (R)-Pantothenate + Diphosphate  (cytosol)
   Genes: 526990.3.3462.peg

9. Pantothenate Kinase (PNTK), EC 2.7.1.33
   ATP + (R)-Pantothenate => D-4-Phosphopantothenate + ADP + H+  (cytosol)
   Genes: 526990.3.2599_9.peg or 526990.3.4836_8.peg

10. Phosphopantothenate-Cysteine Ligase (PPNCL3), EC 6.3.2.-, 6.3.2.5
   D-4-Phosphopantothenate + ATP + L-cysteine => N-((R)-4-Phosphopantothenoyl)-L-cysteine + AMP + H+ + Diphosphate  (cytosol)
   Genes: BCERE0026_RS13450 or BCERE0026_RS17365

11. Phosphopantothenoylcysteine Decarboxylase (PPCDC), EC 4.1.1.36
   N-((R)-4-Phosphopantothenoyl)-L-cysteine + H+ => CO2 + Pantetheine 4-phosphate  (cytosol)
   Genes: 526990.3.5713.peg

12. (R)-4-Phosphopantothenate:L-Cysteine Ligase Ec:6.3.2.5 (r0671)
   D-4-Phosphopantothenate + CTP + L-cysteine => N-((R)-4-Phosphopantothenoyl)-L-cysteine + CMP + H+ + Diphosphate  (cytosol)
   Genes: 526990.3.4896.peg or 526990.3.5713.peg

Genes: BCERE0026_RS01440, BCERE0026_RS01170, 526990.3.768_12.peg, 526990.3.3755.peg, 526990.3.5849.peg, 526990.3.3461.peg, 526990.3.3462.peg, 526990.3.2599_9.peg, 526990.3.4836_8.peg, 526990.3.5713.peg, BCERE0026_RS13450, BCERE0026_RS17365, 526990.3.1746_16.peg, 526990.3.5894_15.peg, 526990.3.4896.peg